Pathway: Fatty acid biosynthesis - Streptococcus pyogenes MGAS9429 (serotype M12)
KEGG pathway spk00061
Organism: Streptococcus pyogenes MGAS9429 (serotype M12) (Prokaryotes > Bacteria > Bacilli > Streptococcus)
The steps and any description are KEGG's general ones. This genome's genes are matched to them by orthology.
Class: Metabolism > Lipid metabolism

[Fatty acid biosynthesis, elongation (module M00083, complete in this genome)]
(1) Acetyl-[acyl-carrier protein] + Malonyl-[acyl-carrier protein] => Acetoacetyl-[acp]. Acetyl-[acyl-carrier protein] + Malonyl-[acyl-carrier protein] <=> Acetoacetyl-[acp] + CO2 + Acyl-carrier protein (R04355, EC 2.3.1.179). Catalysed by 3-oxoacyl-[acyl-carrier-protein] synthase II: fabF (MGAS9429_Spy1491).
(2) Acetoacetyl-[acp] <=> (3R)-3-Hydroxybutanoyl-[acyl-carrier protein]. (3R)-3-Hydroxybutanoyl-[acyl-carrier protein] + NADP+ <=> Acetoacetyl-[acp] + NADPH + H+ (R04533, EC 1.1.1.100). Catalysed by 3-oxoacyl-[acyl-carrier protein] reductase: MGAS9429_Spy0362, MGAS9429_Spy1492.
(3) (3R)-3-Hydroxybutanoyl-[acyl-carrier protein] <=> But-2-enoyl-[acyl-carrier protein]. (3R)-3-Hydroxybutanoyl-[acyl-carrier protein] <=> But-2-enoyl-[acyl-carrier protein] + H2O (R04428, EC 4.2.1.59). Catalysed by 3-hydroxyacyl-[acyl-carrier-protein] dehydratase: fabZ (MGAS9429_Spy1489).
(4) But-2-enoyl-[acyl-carrier protein] <=> Butyryl-[acp]. Butyryl-[acp] + NAD+ <=> But-2-enoyl-[acyl-carrier protein] + NADH + H+ (R04429, EC 1.3.1.9). Catalysed by enoyl-[acyl-carrier protein] reductase II: fabK (MGAS9429_Spy1494).
(5) Butyryl-[acp] + Malonyl-[acyl-carrier protein] => 3-Oxohexanoyl-[acp]. Butyryl-[acp] + Malonyl-[acyl-carrier protein] <=> 3-Oxohexanoyl-[acp] + CO2 + Acyl-carrier protein (R04952, EC 2.3.1.179). Catalysed by 3-oxoacyl-[acyl-carrier-protein] synthase II: fabF.
(6) 3-Oxohexanoyl-[acp] <=> (3R)-3-Hydroxyhexanoyl-[acyl-carrier protein]. (3R)-3-Hydroxyhexanoyl-[acyl-carrier protein] + NADP+ <=> 3-Oxohexanoyl-[acp] + NADPH + H+ (R04953, EC 1.1.1.100). Catalysed by 3-oxoacyl-[acyl-carrier protein] reductase: MGAS9429_Spy0362, MGAS9429_Spy1492.
(7) (3R)-3-Hydroxyhexanoyl-[acyl-carrier protein] <=> trans-Hex-2-enoyl-[acp]. (3R)-3-Hydroxyhexanoyl-[acyl-carrier protein] <=> trans-Hex-2-enoyl-[acp] + H2O (R04954, EC 4.2.1.59). Catalysed by 3-hydroxyacyl-[acyl-carrier-protein] dehydratase: fabZ.
(8) trans-Hex-2-enoyl-[acp] <=> Hexanoyl-[acp]. Hexanoyl-[acp] + NAD+ <=> trans-Hex-2-enoyl-[acp] + NADH + H+ (R04955, EC 1.3.1.9). Catalysed by enoyl-[acyl-carrier protein] reductase II: fabK.
(9) Hexanoyl-[acp] + Malonyl-[acyl-carrier protein] => 3-Oxooctanoyl-[acp]. Hexanoyl-[acp] + Malonyl-[acyl-carrier protein] <=> 3-Oxooctanoyl-[acp] + CO2 + Acyl-carrier protein (R04957, EC 2.3.1.179). Catalysed by 3-oxoacyl-[acyl-carrier-protein] synthase II: fabF.
(10) 3-Oxooctanoyl-[acp] <=> (3R)-3-Hydroxyoctanoyl-[acyl-carrier protein]. (3R)-3-Hydroxyoctanoyl-[acyl-carrier protein] + NADP+ <=> 3-Oxooctanoyl-[acp] + NADPH + H+ (R04536, EC 1.1.1.100). Catalysed by 3-oxoacyl-[acyl-carrier protein] reductase: MGAS9429_Spy0362, MGAS9429_Spy1492.
(11) (3R)-3-Hydroxyoctanoyl-[acyl-carrier protein] <=> trans-Oct-2-enoyl-[acp]. (3R)-3-Hydroxyoctanoyl-[acyl-carrier protein] <=> trans-Oct-2-enoyl-[acp] + H2O (R04537, EC 4.2.1.59). Catalysed by 3-hydroxyacyl-[acyl-carrier-protein] dehydratase: fabZ.
(12) trans-Oct-2-enoyl-[acp] <=> Octanoyl-[acp]. Octanoyl-[acp] + NAD+ <=> trans-Oct-2-enoyl-[acp] + NADH + H+ (R04958, EC 1.3.1.9). Catalysed by enoyl-[acyl-carrier protein] reductase II: fabK.
(13) Octanoyl-[acp] + Malonyl-[acyl-carrier protein] => 3-Oxodecanoyl-[acp]. Octanoyl-[acp] + Malonyl-[acyl-carrier protein] <=> 3-Oxodecanoyl-[acp] + CO2 + Acyl-carrier protein (R04960, EC 2.3.1.179). Catalysed by 3-oxoacyl-[acyl-carrier-protein] synthase II: fabF.
(14) 3-Oxodecanoyl-[acp] <=> (3R)-3-Hydroxydecanoyl-[acyl-carrier protein]. (3R)-3-Hydroxydecanoyl-[acyl-carrier protein] + NADP+ <=> 3-Oxodecanoyl-[acp] + NADPH (R04534, EC 1.1.1.100). Catalysed by 3-oxoacyl-[acyl-carrier protein] reductase: MGAS9429_Spy0362, MGAS9429_Spy1492.
(15) (3R)-3-Hydroxydecanoyl-[acyl-carrier protein] <=> trans-Dec-2-enoyl-[acp]. (3R)-3-Hydroxydecanoyl-[acyl-carrier protein] <=> trans-Dec-2-enoyl-[acp] + H2O (R04535, EC 4.2.1.59). Catalysed by 3-hydroxyacyl-[acyl-carrier-protein] dehydratase: fabZ.
(16) trans-Dec-2-enoyl-[acp] <=> Decanoyl-[acp]. Decanoyl-[acp] + NAD+ <=> trans-Dec-2-enoyl-[acp] + NADH + H+ (R04961, EC 1.3.1.9). Catalysed by enoyl-[acyl-carrier protein] reductase II: fabK.
(17) Decanoyl-[acp] + Malonyl-[acyl-carrier protein] => 3-Oxododecanoyl-[acp]. Decanoyl-[acp] + Malonyl-[acyl-carrier protein] <=> 3-Oxododecanoyl-[acp] + CO2 + Acyl-carrier protein (R04963, EC 2.3.1.179). Catalysed by 3-oxoacyl-[acyl-carrier-protein] synthase II: fabF.
(18) 3-Oxododecanoyl-[acp] <=> (3R)-3-Hydroxydodecanoyl-[acyl-carrier protein]. (3R)-3-Hydroxydodecanoyl-[acyl-carrier protein] + NADP+ <=> 3-Oxododecanoyl-[acp] + NADPH + H+ (R04964, EC 1.1.1.100). Catalysed by 3-oxoacyl-[acyl-carrier protein] reductase: MGAS9429_Spy0362, MGAS9429_Spy1492.
(19) (3R)-3-Hydroxydodecanoyl-[acyl-carrier protein] <=> trans-Dodec-2-enoyl-[acp]. (3R)-3-Hydroxydodecanoyl-[acyl-carrier protein] <=> trans-Dodec-2-enoyl-[acp] + H2O (R04965, EC 4.2.1.59). Catalysed by 3-hydroxyacyl-[acyl-carrier-protein] dehydratase: fabZ.
(20) trans-Dodec-2-enoyl-[acp] <=> Dodecanoyl-[acyl-carrier protein]. Dodecanoyl-[acyl-carrier protein] + NAD+ <=> trans-Dodec-2-enoyl-[acp] + NADH + H+ (R04724, EC 1.3.1.9). Catalysed by enoyl-[acyl-carrier protein] reductase II: fabK.
(21) Dodecanoyl-[acyl-carrier protein] + Malonyl-[acyl-carrier protein] => 3-Oxotetradecanoyl-[acp]. Dodecanoyl-[acyl-carrier protein] + Malonyl-[acyl-carrier protein] <=> 3-Oxotetradecanoyl-[acp] + CO2 + Acyl-carrier protein (R04726, EC 2.3.1.179). Catalysed by 3-oxoacyl-[acyl-carrier-protein] synthase II: fabF.
(22) 3-Oxotetradecanoyl-[acp] <=> (3R)-3-Hydroxytetradecanoyl-[acyl-carrier protein]. (3R)-3-Hydroxytetradecanoyl-[acyl-carrier protein] + NADP+ <=> 3-Oxotetradecanoyl-[acp] + NADPH + H+ (R04566, EC 1.1.1.100). Catalysed by 3-oxoacyl-[acyl-carrier protein] reductase: MGAS9429_Spy0362, MGAS9429_Spy1492.
(23) (3R)-3-Hydroxytetradecanoyl-[acyl-carrier protein] <=> trans-Tetradec-2-enoyl-[acp]. (3R)-3-Hydroxytetradecanoyl-[acyl-carrier protein] <=> trans-Tetradec-2-enoyl-[acp] + H2O (R04568, EC 4.2.1.59). Catalysed by 3-hydroxyacyl-[acyl-carrier-protein] dehydratase: fabZ.
(24) trans-Tetradec-2-enoyl-[acp] <=> Tetradecanoyl-[acp]. Tetradecanoyl-[acp] + NAD+ <=> trans-Tetradec-2-enoyl-[acp] + NADH + H+ (R04966, EC 1.3.1.9). Catalysed by enoyl-[acyl-carrier protein] reductase II: fabK.
(25) Tetradecanoyl-[acp] + Malonyl-[acyl-carrier protein] => 3-Oxohexadecanoyl-[acp]. Tetradecanoyl-[acp] + Malonyl-[acyl-carrier protein] <=> 3-Oxohexadecanoyl-[acp] + CO2 + Acyl-carrier protein (R04968, EC 2.3.1.179). Catalysed by 3-oxoacyl-[acyl-carrier-protein] synthase II: fabF.
(26) 3-Oxohexadecanoyl-[acp] <=> (3R)-3-Hydroxypalmitoyl-[acyl-carrier protein]. (3R)-3-Hydroxypalmitoyl-[acyl-carrier protein] + NADP+ <=> 3-Oxohexadecanoyl-[acp] + NADPH + H+ (R04543, EC 1.1.1.100). Catalysed by 3-oxoacyl-[acyl-carrier protein] reductase: MGAS9429_Spy0362, MGAS9429_Spy1492.
(27) (3R)-3-Hydroxypalmitoyl-[acyl-carrier protein] <=> trans-Hexadec-2-enoyl-[acp]. (3R)-3-Hydroxypalmitoyl-[acyl-carrier protein] <=> trans-Hexadec-2-enoyl-[acp] + H2O (R04544, EC 4.2.1.59). Catalysed by 3-hydroxyacyl-[acyl-carrier-protein] dehydratase: fabZ.
(28) trans-Hexadec-2-enoyl-[acp] <=> Hexadecanoyl-[acp]. Hexadecanoyl-[acp] + NAD+ <=> trans-Hexadec-2-enoyl-[acp] + NADH + H+ (R04969, EC 1.3.1.9). Catalysed by enoyl-[acyl-carrier protein] reductase II: fabK.

[Fatty acid biosynthesis, initiation (module M00082, complete in this genome)]
(1) Acetyl-CoA <=> Malonyl-CoA. ATP + Acetyl-CoA + HCO3- <=> ADP + Orthophosphate + Malonyl-CoA (R00742, EC 6.4.1.2). Catalysed by acetyl-CoA carboxylase, biotin carboxylase subunit: accC (MGAS9429_Spy1488); acetyl-CoA carboxylase carboxyl transferase subunit alpha: accD (MGAS9429_Spy1486); acetyl-CoA carboxylase carboxyl transferase subunit beta: accA (MGAS9429_Spy1487); acetyl-CoA carboxylase biotin carboxyl carrier protein: accB (MGAS9429_Spy1490).
(2) Malonyl-CoA => Malonyl-[acyl-carrier protein]. Malonyl-CoA + Acyl-carrier protein <=> CoA + Malonyl-[acyl-carrier protein] (R01626, EC 2.3.1.39). Catalysed by [acyl-carrier-protein] S-malonyltransferase: fabD (MGAS9429_Spy1493).
(3) From the substrate of step 1: Acetyl-CoA => Acetyl-[acyl-carrier protein]. Reaction R01624. No gene is listed for this step.
(4) Acetyl-[acyl-carrier protein] + Malonyl-[acyl-carrier protein] => Acetoacetyl-[acp]. Reaction R04355 (fabF), as in step 1 of module M00083.
- Alternative to steps 3-4: Acetyl-CoA + Malonyl-[acyl-carrier protein] => Acetoacetyl-[acp]. Acetyl-CoA + Malonyl-[acyl-carrier protein] <=> Acetoacetyl-[acp] + CoA + CO2 (R10707, EC 2.3.1.180). Catalysed by 3-oxoacyl-[acyl-carrier-protein] synthase III: fabH (MGAS9429_Spy1496).

[Further reactions]
- Acyl-[acyl-carrier protein] + Malonyl-[acyl-carrier protein] => 3-Oxoacyl-[acyl-carrier protein]. Acyl-[acyl-carrier protein] + Malonyl-[acyl-carrier protein] <=> 3-Oxoacyl-[acyl-carrier protein] + CO2 + Acyl-carrier protein (R02768, EC 2.3.1.179). Catalysed by 3-oxoacyl-[acyl-carrier-protein] synthase II: fabF.
- 3-Oxoacyl-[acyl-carrier protein] <=> (3R)-3-Hydroxyacyl-[acyl-carrier protein]. (3R)-3-Hydroxyacyl-[acyl-carrier protein] + NADP+ <=> 3-Oxoacyl-[acyl-carrier protein] + NADPH + H+ (R02767, EC 1.1.1.100). Catalysed by 3-oxoacyl-[acyl-carrier protein] reductase: MGAS9429_Spy0362, MGAS9429_Spy1492.
- (3R)-3-Hydroxyacyl-[acyl-carrier protein] <=> trans-2,3-Dehydroacyl-[acyl-carrier protein]. (3R)-3-Hydroxyacyl-[acyl-carrier protein] <=> trans-2,3-Dehydroacyl-[acyl-carrier protein] + H2O (R10208, EC 4.2.1.59). Catalysed by 3-hydroxyacyl-[acyl-carrier-protein] dehydratase: fabZ.
- trans-2,3-Dehydroacyl-[acyl-carrier protein] <=> Acyl-[acyl-carrier protein]. Acyl-[acyl-carrier protein] + NAD+ <=> trans-2,3-Dehydroacyl-[acyl-carrier protein] + NADH + H+ (R01403, EC 1.3.1.9). Catalysed by enoyl-[acyl-carrier protein] reductase II: fabK.
- Hexadecanoyl-[acp] + Malonyl-[acyl-carrier protein] => 3-Oxostearoyl-[acp]. Hexadecanoyl-[acp] + Malonyl-[acyl-carrier protein] <=> 3-Oxostearoyl-[acp] + Acyl-carrier protein + CO2 (R07762, EC 2.3.1.179). Catalysed by 3-oxoacyl-[acyl-carrier-protein] synthase II: fabF.
- 3-Oxostearoyl-[acp] <=> (3R)-3-Hydroxyoctadecanoyl-[acyl-carrier protein]. 3-Oxostearoyl-[acp] + NADPH + H+ <=> (3R)-3-Hydroxyoctadecanoyl-[acyl-carrier protein] + NADP+ (R07763, EC 1.1.1.100). Catalysed by 3-oxoacyl-[acyl-carrier protein] reductase: MGAS9429_Spy0362, MGAS9429_Spy1492.
- (3R)-3-Hydroxyoctadecanoyl-[acyl-carrier protein] <=> (2E)-Octadecenoyl-[acp]. (3R)-3-Hydroxyoctadecanoyl-[acyl-carrier protein] <=> (2E)-Octadecenoyl-[acp] + H2O (R07764, EC 2.3.1.-, 4.2.1.-). Catalysed by 3-hydroxyacyl-[acyl-carrier-protein] dehydratase: fabZ.
- (2E)-Octadecenoyl-[acp] <=> Octadecanoyl-[acyl-carrier protein]. (2E)-Octadecenoyl-[acp] + NADH + H+ <=> Octadecanoyl-[acyl-carrier protein] + NAD+ (R07765, EC 1.3.1.9). Catalysed by enoyl-[acyl-carrier protein] reductase II: fabK.
- trans-Dec-2-enoyl-[acp] <=> cis-Dec-3-enoyl-[acp] (R07639, EC 5.3.3.14). Catalysed by trans-2-decenoyl-[acyl-carrier protein] isomerase: phaB (MGAS9429_Spy1498).

[Other genes on the map]
- acpP2 (MGAS9429_Spy0021): acyl-carrier protein [K02078]
- acpP (MGAS9429_Spy1495): acyl-carrier protein [K02078]

[Compounds on the reference map, across all species]
Acetyl-CoA; Malonyl-CoA; Palmitoyl-CoA; Acyl-[acyl-carrier protein]; Acyl-carrier protein; Hexadecanoic acid; Malonate; Long-chain fatty acid; 3-Oxoacyl-[acyl-carrier protein]; trans-2,3-Dehydroacyl-[acyl-carrier protein]; (9Z)-Octadecenoic acid; Oleoyl-[acyl-carrier protein]; Malonyl-[acyl-carrier protein]; (3R)-3-Hydroxyacyl-[acyl-carrier protein]; Octadecanoic acid; Decanoic acid; Dodecanoic acid; Long-chain acyl-CoA; Acetyl-[acyl-carrier protein]; Octadecanoyl-[acyl-carrier protein]; cis-Dec-3-enoyl-[acp]; But-2-enoyl-[acyl-carrier protein]; (3R)-3-Hydroxybutanoyl-[acyl-carrier protein]; (3R)-3-Hydroxydecanoyl-[acyl-carrier protein]; (3R)-3-Hydroxyoctanoyl-[acyl-carrier protein]; (3R)-3-Hydroxypalmitoyl-[acyl-carrier protein]; (3R)-3-Hydroxytetradecanoyl-[acyl-carrier protein]; Dodecanoyl-[acyl-carrier protein]; Acetoacetyl-[acp]; Butyryl-[acp]; 3-Oxohexanoyl-[acp]; (3R)-3-Hydroxyhexanoyl-[acyl-carrier protein]; trans-Hex-2-enoyl-[acp]; Hexanoyl-[acp]; 3-Oxooctanoyl-[acp]; trans-Oct-2-enoyl-[acp]; Octanoyl-[acp]; 3-Oxodecanoyl-[acp]; trans-Dec-2-enoyl-[acp]; Decanoyl-[acp]; 3-Oxododecanoyl-[acp]; (3R)-3-Hydroxydodecanoyl-[acyl-carrier protein]; trans-Dodec-2-enoyl-[acp]; 3-Oxotetradecanoyl-[acp]; trans-Tetradec-2-enoyl-[acp]; Tetradecanoyl-[acp]; 3-Oxohexadecanoyl-[acp]; trans-Hexadec-2-enoyl-[acp]; Hexadecanoyl-[acp]; Octanoic acid; Tetradecanoic acid; (9Z)-Hexadecenoic acid; 3-Oxostearoyl-[acp]; (3R)-3-Hydroxyoctadecanoyl-[acyl-carrier protein]; (2E)-Octadecenoyl-[acp]; Hexadecenoyl-[acyl-carrier protein]; Long-chain acyl-[acyl-carrier protein]; n-7 Unsaturated acyl-[acyl-carrier protein]

[Modules complete in this genome]
- beta-Oxidation, acyl-CoA synthesis (M00086)
- Fatty acid biosynthesis, initiation (M00082)
- Fatty acid biosynthesis, elongation (M00083)

[Related pathways]
- Citrate cycle (TCA cycle); Fatty acid degradation; Glycerolipid metabolism; Glycerophospholipid metabolism; Pyruvate metabolism; Lipoic acid metabolism
